One subsystem of 16bestgem Thalassiosira pseudonana, a genome-scale metabolic model of Thalassiosira pseudonana: 7 reactions and 22 genes.

- 2 NADP+ + CoA + (R)-mevalonate <=> 2 H+ + 2 NADPH + (S)-3-hydroxy-3-methylglutaryl-CoA in the cytosol. (R)-Mevalonate:NADP+ oxidoreductase (CoA acylating), encoded by THAPSDRAFT_33680.
- acetoacetyl-CoA + H2O + acetyl-CoA <=> CoA + (S)-3-hydroxy-3-methylglutaryl-CoA + H+ in the cytosol. hydroxymethylglutaryl-coa synthase, encoded by (THAPSDRAFT_961) or (THAPSDRAFT_260768) or (THAPSDRAFT_21732) or (THAPSDRAFT_961 and THAPSDRAFT_260768) or (THAPSDRAFT_261045).
- 2 acetyl-CoA <=> acetoacetyl-CoA + CoA in the cytosol. 3-ketoacyl-coa thiolase, encoded by (THAPSDRAFT_3627) or (THAPSDRAFT_28651) or (THAPSDRAFT_34809) or (THAPSDRAFT_26365) or (THAPSDRAFT_36742) or (THAPSDRAFT_32037).
- (R)-mevalonate + ATP <=> H+ + (R)-5-phosphomevalonate + ADP in the cytosol. ATP:(R)-mevalonate 5-phosphotransferase, encoded by (THAPSDRAFT_36879) or (THAPSDRAFT_2376).
- (R)-5-phosphomevalonate + ATP <=> (R)-mevalonate diphosphate + ADP in the cytosol. ATP:(R)-5-phosphomevalonate phosphotransferase, encoded by THAPSDRAFT_21866.
- (R)-mevalonate diphosphate + ATP => 3-methylbut-3-en-1-yl diphosphate + CO2 + ADP + phosphate in the cytosol. mevalonate disphosphate decarboxylase-like protein, encoded by (THAPSDRAFT_1166 and THAPSDRAFT_20951 and THAPSDRAFT_24556 and THAPSDRAFT_9364) or (THAPSDRAFT_15226) or (THAPSDRAFT_261531).
- 3-methylbut-3-en-1-yl diphosphate <=> prenyl diphosphate in the cytosol. isopentenyl-dephosphate delta-isomerase-like protein, encoded by (THAPSDRAFT_31266) or (THAPSDRAFT_268488 and THAPSDRAFT_31266).

Subsystem: isoprene biosynthesis II (engineered)